Path2Models BMID000000141743: Riboflavin metabolism
Organism: Klebsiella oxytoca (strain ATCC 8724 / DSM 4798 / JCM 20051 / NBRC 3318 / NRRL B-199 / KCTC 1686)
13 reactions and 22 genes.
The model assigns no subsystems; reactions are grouped by the KEGG pathway of their KEGG reaction, so a group may be only a fragment of its pathway. Arrows are two-way because the pipeline did not curate directions.

reaction | equation | compartment | EC | gene rule | PMID
MNXR55426_i: ATP:FMN adenylyltransferase | H(+) + ATP + flavin mononucleotide <-> diphosphate(3-) + FAD | intracellular | 2.7.7.2 | KOX_10525 or MetaCyc_GH6O_2148_MONOMER | -
MNXR2835_i: GTP 7,8-8,9-dihydrolase (diphosphate-forming) | 3 H2O + GTP <-> 2 H(+) + diphosphate(3-) + formate + 2,5-diamino-4-hydroxy-6-(5-phosphonatoribosylamino)pyrimidine(3-) | intracellular | 3.5.4.25 | KOX_18420 or MetaCyc_GH6O_3748_MONOMER | -
MNXR1583_i: 2,5-Diamino-6-hydroxy-4-(5-phosphoribosylamino)-pyrimidine 2-aminohydrolase | H(+) + H2O + 2,5-diamino-4-hydroxy-6-(5-phosphonatoribosylamino)pyrimidine(3-) <-> NH4(+) + 5-amino-6-(5-phospho-D-ribosylamino)uracil | intracellular | 3.5.4.26 | KOX_12575 or MetaCyc_GH6O_2566_MONOMER | -
MNXR745_i: 5-amino-6-(5-phosphoribitylamino)uracil:NADP+ 1'-oxidoreductase | H(+) + 5-amino-6-(5-phospho-D-ribosylamino)uracil + NADPH <-> 5-amino-6-(5-phospho-D-ribitylamino)uracil + NADP(+) | intracellular | 1.1.1.193 | KOX_12575 or MetaCyc_GH6O_2566_MONOMER | -
MNXR4352_i: R07280 | 5-amino-6-(D-ribitylamino)uracil + phosphate <-> 5-amino-6-(5-phospho-D-ribitylamino)uracil + H2O | intracellular | 3.1.3.- | - | -
MNXR55424_i: FMNH2:NADP+ oxidoreductase | 2 H(+) + flavin mononucleotide + NADPH <-> FMNH2 + NADP(+) | intracellular | 1.5.1.-, 1.5.1.29, 1.5.1.38, 1.5.1.39 | KOX_16130 or KOX_07820 or MetaCyc_GH6O_1333_MONOMER or MetaCyc_GH6O_1584_MONOMER or MetaCyc_GH6O_3286_MONOMER | -
MNXR55427_i: FMNH2:NAD+ oxidoreductase | 2 H(+) + NADH(2-) + flavin mononucleotide <-> FMNH2 + NAD(+) | intracellular | 1.5.1.-, 1.5.1.29, 1.5.1.39, 1.5.1.41, 1.5.1.42 | KOX_07820 or KOX_16130 or MetaCyc_GH6O_4406_MONOMER or MetaCyc_GH6O_4657_MONOMER | -
MNXR55201_i: D-ribulose 5-phosphate formate-lyase (L-3,4-dihydroxybutan-2-one 4-phosphate-forming) | H(+) + 1-deoxy-L-glycero-tetrulose 4-phosphate + formate <-> D-ribulose 5-phosphate(2-) | intracellular | 4.1.99.12 | KOX_03025 or MetaCyc_GH6O_613_MONOMER | -
MNXR54973_i: riboflavin-5-phosphate phosphohydrolase (acid optimum) | H2O + flavin mononucleotide <-> riboflavin + phosphate | intracellular | 3.1.3.-, 3.1.3.2 | KOX_08315 or KOX_14030 or KOX_18070 | -
MNXR55877_i: ATP:riboflavin 5'-phosphotransferase | H(+) + flavin mononucleotide + ADP <-> riboflavin + ATP | intracellular | 2.7.1.26 | KOX_10525 or MetaCyc_GH6O_2148_MONOMER | -
MNXR4584_i: 6,7-Dimethyl-8-(1-D-ribityl)lumazine:6,7-dimethyl-8-(1-D-ribityl)lumazine 2,3-butanediyltransferase | H(+) + riboflavin + 5-amino-6-(D-ribitylamino)uracil <-> H(+) + 2 6,7-dimethyl-8-(1-D-ribityl)lumazine | intracellular | 2.5.1.9 | KOX_22155 or MetaCyc_GH6O_4493_MONOMER | -
MNXR55878_i: 5-amino-6-(D-ribitylamino)uracil butanedionetransferase | H(+) + 6,7-dimethyl-8-(1-D-ribityl)lumazine + 2 H2O + phosphate <-> H(+) + 1-deoxy-L-glycero-tetrulose 4-phosphate + 5-amino-6-(D-ribitylamino)uracil | intracellular | 2.5.1.78, 2.5.1.9 | KOX_12580 or MetaCyc_GH6O_2567_MONOMER | -
MNXR57281_i: CTP:riboflavin 5'-phosphotransferase | H(+) + CDP + flavin mononucleotide <-> riboflavin + CTP(3-) | intracellular | 2.7.1.161 | KOX_10525 | -